One subsystem of 1033733.3 (emmamglass/ProbioticsAndWomensHealth), a genome-scale metabolic model of Anaerococcus senegalensis JC48: 4 reactions and 9 genes.
The model file names no subsystems; reactions are grouped by the subsystem or pathway that their identifiers have in BiGG, VMH, KEGG or MetaCyc, so a group may be only a fragment of its pathway.
Identifiers like ctc:CTC_01706 are KEGG genes, often of other species, which seem to stand in for this genome's matching genes.

reaction | equation | compartment | EC | gene rule | PMID
ATP:carbamate phosphotransferase | Carbamate + ATP <=> ADP + Carbamoylphosphate | cytosol | 2.7.2.2 | ctc:CTC_01706 or haxi:HAALTHF_04080n or smf:Smon_0183 | -
reduced ferredoxin:dinitrogen oxidoreductase (ATP-hydrolysing) | N2 + 16 H2O + 16 ATP + 8 Reducedferredoxin <=> 16 ADP + 16 Phosphate + 2 NH3 + 6 H+ + 8 Oxidizedferredoxin + H2 | cytosol | 1.18.6.1 | mvn:Mevan_1152 | -
ammonium-hydroxide:NADP+ oxidoreductase | Nitrite + 3 NADH + 4 H+ => NH4OH + H2O + 3 NAD | cytosol | 1.7.1.4 | ctyk:CTK_C27930 or spoa:EQM13_12055 | -
Hydroxylamine Reductase (Nadh) | Hydroxylamine + NADH + 2 H+ => H2O + NAD + NH3 | cytosol | 1.7.1.10, 1.7.99.1 | mew:MSWAN_2151 or cpy:Cphy_2846 or apr:Apre_0219 | -

Subsystem: Nitrogen metabolism